AGORA2 Escherichia coli O104 H4 str 11 02033 1: Biotin metabolism
Organism: Escherichia coli O104 H4 str 11 02033 1
19 reactions and 12 genes.

reaction | equation | compartment | EC | gene rule | PMID
AOXSr: 8-amino-7-oxononanoate synthase | L-alanine + H+ + Pimeloyl-CoA <-> 8-Amino-7-oxononanoate + CO2 + CoA | cytosol | 2.3.1.47 | - | -
AMAOTr: adenosylmethionine-8-amino-7-oxononanoate transaminase | 8-Amino-7-oxononanoate + S-Adenosyl-L-methionine <-> S-Adenosyl-4-methylthio-2-oxobutanoate + 7,8-Diaminononanoate | cytosol | 2.6.1.62 | 1240769.3.4156.peg | -
DBTS: dethiobiotin synthase | ATP + CO2 + 7,8-Diaminononanoate -> ADP + Dethiobiotin + 3 H+ + phosphate | cytosol | 6.3.3.3 | 1240769.3.3072.peg or 1240769.3.4160.peg | -
BTS4: Biotin synthase | S-Adenosyl-L-methionine + Dethiobiotin + Sulfur -> Biotin + 5-Deoxyadenosine + H+ + L-methionine | cytosol | 2.8.1.6 | 1240769.3.4157.peg | -
BAAH: Biotin-amide amidohydrolase | Biotin amide + H2O <-> Biotin + Ammonium | cytosol | - | WP_001298964.1 or BAE60_RS13330 | -
BSORx: Biotin sulfoxide reductase | d-biotin d-sulfoxide + H+ + NADH -> Biotin + H2O + NAD+ | cytosol | 1.-.-.- | BAE60_RS10820 | -
BSORy: Biotin sulfoxide reductase | d-biotin d-sulfoxide + H+ + NADPH -> Biotin + H2O + NADP+ | cytosol | 1.-.-.- | BAE60_RS10820 | -
BTNCLi: biotin-carboxyl-carrier-protein:carbon-dioxide ligase (ADP-forming) | Holocarboxylase (biotin covalent bound to Lys residue of apoC) + ATP + Bicarbonate -> ADP + Carboxybiotin-carboxyl-carrier protein + H+ + phosphate | cytosol | - | (BAE60_RS09160 and unknown gene and BAE60_RS13425 and BAE60_RS09165) or WP_000815551.1 | -
BTND1: Biotinidase (Biotin) | Biocytin + H2O -> Biotin + L-lysine | cytosol | 3.5.1.12 | WP_001298964.1 or BAE60_RS13330 | -
MALCOAMT: Malonyl-CoA methyltransferase BioC | S-Adenosyl-L-methionine + Malonyl-CoA -> S-Adenosyl-L-homocysteine + Malonyl-CoA methyl ester | cytosol | 2.1.1.197 | - | -
MALCOACD: Malonyl-CoA condensation catalyzed by FabH | H+ + Malonyl-[acyl-carrier protein] + Malonyl-CoA methyl ester -> 3-ketoglutaryl-ACP methyl ester + CO2 + CoA | cytosol | - | - | -
3OAACPR1: 3-ketoacyl-ACP-reductase (FabG) | 3-ketoglutaryl-ACP methyl ester + H+ + NADPH -> 3-hydroxyglutaryl-ACP methyl ester + NADP+ | cytosol | - | - | -
3HACPR1: 3-hydroxyacyl-ACP-dehydratase (FabZ) | 3-hydroxyglutaryl-ACP methyl ester -> Enoylglutaryl-ACP methyl ester + H2O | cytosol | - | - | -
EACPR1: Enoyl-ACP-reductase (FabI) | Enoylglutaryl-ACP methyl ester + H+ + NADPH -> Glutaryl-ACP methyl ester + NADP+ | cytosol | - | - | -
GACPCD: Glutaryl-ACP condensation catalyzed by FabB or FabF | Glutaryl-ACP methyl ester + H+ + Malonyl-[acyl-carrier protein] -> 3-ketopimeloyl-ACP methyl ester + acyl carrier protein + CO2 | cytosol | - | - | -
3OAACPR2: 3-ketoacyl-ACP-reductase (FabG) | 3-ketopimeloyl-ACP methyl ester + H+ + NADPH -> 3-hydroxypimeloyl-ACP methyl ester + NADP+ | cytosol | - | - | -
3HACPR2: 3-hydroxyacyl-ACP-dehydratase (FabZ) | 3-hydroxypimeloyl-ACP methyl ester -> Enoylpimeloyl-ACP methyl ester + H2O | cytosol | - | - | -
EACPR2: Enoyl-ACP-reductase (FabI) | Enoylpimeloyl-ACP methyl ester + H+ + NADPH -> NADP+ + Pimeloyl-ACP methyl ester | cytosol | - | - | -
PMACPME: Cleavage of ester from pimeloyl-ACP methyl ester (BioH) | H2O + Pimeloyl-ACP methyl ester -> H+ + methanol + Pimeloyl-ACP | cytosol | 3.1.1.85 | 1240769.3.2002_4.peg | -